# Cardiolipin Biosynthesis CL(13:0/a-13:0/i-13:0/21:0) (SMP0270668)

Organism: Mus musculus
Category: Metabolite Pathway / Metabolic

## Description
Cardiolipin (CL) is an important component of the inner mitochondrial membrane where it constitutes about 20% of the total lipid composition. It is essential for the optimal function of numerous enzymes that are involved in mitochondrial energy metabolism (Wikipedia). Cardiolipin biosynthesis occurs mainly in the mitochondria, but there also exists an alternative synthesis route for CDP-diacylglycerol that takes place in the endoplasmic reticulum. This second route may supplement this pathway. All membrane-localized enzymes are coloured dark green in the image. First, dihydroxyacetone phosphate (or glycerone phosphate) from glycolysis is used by the cytosolic enzyme glycerol-3-phosphate dehydrogenase [NAD(+)] to synthesize sn-glycerol 3-phosphate. Second, the mitochondrial outer membrane enzyme glycerol-3-phosphate acyltransferase esterifies an acyl-group to the sn-1 position of sn-glycerol 3-phosphate to form 1-acyl-sn-glycerol 3-phosphate (lysophosphatidic acid or LPA). Third, the enzyme 1-acyl-sn-glycerol-3-phosphate acyltransferase converts LPA into phosphatidic acid (PA or 1,2-diacyl-sn-glycerol 3-phosphate) by esterifying an acyl-group to the sn-2 position of the glycerol backbone. PA is then transferred to the inner mitochondrial membrane to continue cardiolipin synthesis. Fourth, magnesium-dependent phosphatidate cytidylyltransferase catalyzes the conversion of PA into CDP-diacylglycerol. Fifth, CDP-diacylglycerol--glycerol-3-phosphate 3-phosphatidyltransferase synthesizes phosphatidylglycerophosphate (PGP). Sixth, phosphatidylglycerophosphatase and protein-tyrosine phosphatase dephosphorylates PGP to form phosphatidylglycerol (PG). Last, cardiolipin synthase catalyzes the synthesis of cardiolipin by transferring a phosphatidyl group from a second CDP-diacylglycerol to PG. It requires a divalent metal cation cofactor.

## References
PMID 3027100, PMID 3755721, PMID 3015943, PMID 1721057, PMID 16682971, PMID 16141072